Butanoate metabolism in Clostridioides difficile M120
Subsystem of 699035.5 (emmamglass/PATHGENN), a genome-scale metabolic model of Clostridioides difficile M120. It holds 8 reactions and 19 genes.
The model file names no subsystems; reactions are grouped by the subsystem or pathway that their identifiers have in BiGG, VMH, KEGG or MetaCyc, so a group may be only a fragment of its pathway.
Gene identifiers with a prefix, such as cdf:CD630_23410, appear to be sequence matches in KEGG and can belong to other species.

1. Vinylacetyl-CoA delta3-delta2-isomerase (rxn02171_c), EC 5.3.3.3
   3-Butenoyl-CoA ⇌ Crotonyl-CoA  (cytosol)
   Genes: cdf:CD630_23410

2. butanal dehydrogenase (rxn34627_c), EC 1.2.1.10, 1.2.1.57, 1.2.1.87
   Butanal + NAD + CoA ⇌ Butyryl-CoA + NADH + H+  (cytosol)
   Genes: cdf:CD630_03340 or pdc:CDIF630_02121 or pdc:CDIF630_03250

3. Butanoyl-Coa:Phosphate Butanoyltransferase (rxn00871_c), EC 2.3.1.19
   Phosphate + Butyryl-CoA ⇌ Butanoylphosphate + CoA  (cytosol)
   Genes: cdf:CD630_07150 or cni:Calni_0776 or cdf:CD630_24250 or ddf:DEFDS_1240 or cdf:CD630_01120

4. Atp:Butanoate 1-Phosphotransferase (rxn01236_c), EC 2.7.2.7
   Butyrate + ATP ⇌ Butanoylphosphate + ADP  (cytosol)
   Genes: cdf:CD630_23790 or cdf:CD630_01130 or cdf:CD630_24260

5. Butanoyl-CoA:acetate CoA-transferase (rxn00875_c), EC 2.8.3.8
   Acetate + Butyryl-CoA ⇌ Acetyl-CoA + Butyrate  (cytosol)
   Genes: cdf:CD630_26780 or cdc:CD196_2518

6. RXN-8889 (rxn25216_c), EC 2.8.3.-
   4-Hydroxybutanoate + Acetyl-CoA ⇌ Acetate + 4-Hydroxybutyryl-CoA  (cytosol)
   Genes: med:MELS_0437 or cdf:CD630_23390 or ctyk:CTK_C07660

7. Succinate-Semialdehyde:Nadp+ Oxidoreductase (Coa-Acylating) (rxn16140_c), EC 1.2.1.76
   NADPH + H+ + Succinyl-CoA ⇌ NADP + CoA + 4-Oxobutanoate  (cytosol)
   Genes: cdf:CD630_23420

8. 4-Hydroxybutanoate:NAD+ oxidoreductase (rxn38972_c), EC 1.1.1.61, 1.2.1.16
   4-Oxobutanoate + NADH + H+ ⇌ NAD + 4-Hydroxybutanoate  (cytosol)
   Genes: cdc:CD196_2181

Genes: cdf:CD630_23410, cdf:CD630_03340, pdc:CDIF630_02121, pdc:CDIF630_03250, cdf:CD630_23790, cdf:CD630_01130, cdf:CD630_24260, med:MELS_0437, cdf:CD630_23390, ctyk:CTK_C07660, cdf:CD630_07150, cni:Calni_0776, cdf:CD630_24250, ddf:DEFDS_1240, cdf:CD630_01120, cdf:CD630_26780, cdc:CD196_2518, cdc:CD196_2181, cdf:CD630_23420